D-Alanine metabolism in Staphylococcus sp. SM9054
Subsystem of 2807624.3 (emmamglass/PATHGENN), a genome-scale metabolic model of Staphylococcus sp. SM9054. It holds 4 reactions and 9 genes.
The model file names no subsystems; reactions are grouped by the subsystem or pathway that their identifiers have in BiGG, VMH, KEGG or MetaCyc, so a group may be only a fragment of its pathway.
The model names genes by KEGG entries, such as sau:SA1874. These are probably homologs, not this organism's own genes.

1. ALAR, EC 5.1.1.1
   L-Alanine ⇌ D-Alanine  (cytosol)
   Genes: sau:SA1874 or sac:SACOL1434 or btc:CT43_CH2023 or rrs:RoseRS_2559

2. ALAALAr, EC 6.3.2.4
   2 D-Alanine + ATP → Ala-Ala + ADP + Phosphate + H+  (cytosol)
   Genes: sau:SA1887 or emt:CPZ25_010890

3. D-Alanine:poly(ribitol phosphate) ligase (AMP-forming), EC 6.1.1.13
   (Ribitol phosphate)n + ATP + D-Alanine ⇌ O-D-Alanyl-poly(ribitol phosphate) + PPi + AMP + H+  (cytosol)
   Genes: sam:MW0814 or sau:SA0795

4. D-Alanine Aminotransferase, EC 2.6.1.21
   2-Oxoglutarate + D-Alanine ⇌ D-Glutamate + Pyruvate  (cytosol)
   Genes: sac:SACOL1800